AGORA2 Escherichia coli P0304777 10: Drug metabolism
Organism: Escherichia coli P0304777 10
185 reactions and 4 genes.

1. 1-hydroxy S-ibuprofen beta-glucuronidase
   1-hydroxy S-ibuprofen-glucuronide + Water -> 1-hydroxy S-ibuprofen + D-glucuronate + proton  (cytosol)
   Genes: 1116171.3.2129_56.peg

2. 1-OH-midazolam-glucuronide beta-glucuronidase
   1-OH-midazolam-glucuronide + Water -> 1-OH-midazolam + D-glucuronate  (cytosol)
   Genes: 1116171.3.2129_56.peg

3. 2-hydroxy-atorvastatin-acyl-glucuronide beta-glucuronidase
   2-hydroxy-atorvastatin-acyl-glucuronide + Water -> 2-hydroxy-atorvastatin-acid / ortho-hydroxy-atorvastatin acid + D-glucuronate + proton  (cytosol)
   Genes: 1116171.3.2129_56.peg

4. 2-hydroxy-atorvastatin-lactone-glucuronide beta-glucuronidase
   2-hydroxy-atorvastatin-lactone-glucuronide + Water -> 2-hydroxy-atorvastatin-lactone / ortho-hydroxy-atorvastatin lactone + D-glucuronate  (cytosol)
   Genes: 1116171.3.2129_56.peg

5. 2-hydroxy-S-ibuprofen beta-glucuronidase
   2-hydroxy S-ibuprofen-glucuronide + Water -> 2-hydroxy-S-ibuprofen + D-glucuronate + proton  (cytosol)
   Genes: 1116171.3.2129_56.peg

6. 2-Hydroxy Carbamazepine Glucuronide beta-glucuronidase
   2-Hydroxy Carbamazepine Glucuronide + Water -> 2-Hydroxycarbamazepine + D-glucuronate  (cytosol)
   Genes: 1116171.3.2129_56.peg

7. 2-Hydroxymetronidazole Glucuronide beta-glucuronidase
   2-Hydroxymetronidazole Glucuronide + Water -> 2-Hydroxymetronidazole + D-glucuronate  (cytosol)
   Genes: 1116171.3.2129_56.peg

8. 3-hydroxy S-ibuprofen beta-glucuronidase
   3-hydroxy S-ibuprofen-glucuronide + Water -> 3-hydroxy S-ibuprofen + D-glucuronate + proton  (cytosol)
   Genes: 1116171.3.2129_56.peg

9. 3-Hydroxy Carbamazepine Glucuronide beta-glucuronidase
   3-Hydroxy Carbamazepine Glucuronide + Water -> 3-Hydroxycarbamazepine + D-glucuronate  (cytosol)
   Genes: 1116171.3.2129_56.peg

10. 3-Hydroxydesloratadine Glucuronide beta-glucuronidase
   3-Hydroxydesloratadine Glucuronide + Water -> 3-Hydroxydesloratadine + D-glucuronate  (cytosol)
   Genes: 1116171.3.2129_56.peg

11. 3-Hydroxy N-Desethylamiodarone Glucuronide (3-Hydroxy_MDEA_Glc) (M15) beta-glucuronidase
   3-Hydroxy N-Desethylamiodarone Glucuronide (3-Hydroxy_MDEA_Glc) (M15) + Water -> 3-Hydroxy N-Desethylamiodarone (3-Hydroxy_MDEA) (M8) + D-glucuronate  (cytosol)
   Genes: 1116171.3.2129_56.peg

12. 3-Hydroxymorphinan O-Glucuronide beta-glucuronidase
   3-Hydroxymorphinan O-Glucuronide + Water -> 3-Hydroxymorphinan + D-glucuronate  (cytosol)
   Genes: 1116171.3.2129_56.peg

13. 4-Dehydroxytempol 1-O-Glucuronide beta-glucuronidase
   4-Dehydroxytempol 1-O-Glucuronide + Water -> 4-Dehydroxytempol + D-glucuronate + proton  (cytosol)
   Genes: 1116171.3.2129_56.peg

14. 4-OH-midazolam-glucuronide beta-glucuronidase
   4-OH-midazolam-glucuronide + Water -> 4-OH-midazolam + D-glucuronate  (cytosol)
   Genes: 1116171.3.2129_56.peg

15. 4-Hydroxydiclofenac Glucuronide beta-glucuronidase
   4-Hydroxydiclofenac Glucuronide + Water -> 4-Hydroxydiclofenac + D-glucuronate + proton  (cytosol)
   Genes: 1116171.3.2129_56.peg

16. 4-Hydroxybenzyl Ketoprofen Glucuronide beta-glucuronidase
   4-Hydroxybenzyl Ketoprofen Glucuronide + Water -> 4-Hydroxybenzyl Ketoprofen + D-glucuronate + proton  (cytosol)
   Genes: 1116171.3.2129_56.peg

17. 4-Hydroxy Levamisole Glucuronide beta-glucuronidase
   4-Hydroxy Levamisole Glucuronide + Water -> 4-Hydroxy Levamisole (M1) + D-glucuronate  (cytosol)
   Genes: 1116171.3.2129_56.peg

18. 4-Hydroxymethamphetamine Glucuronide beta-glucuronidase
   4-Hydroxymethamphetamine Glucuronide + Water -> 4-Hydroxymethamphetamine + D-glucuronate + proton  (cytosol)
   Genes: 1116171.3.2129_56.peg

19. 4-Hydroxypropranolol Glucuronide beta-glucuronidase
   4-Hydroxypropranolol Glucuronide + Water -> 4-Hydroxypropanolol + D-glucuronate  (cytosol)
   Genes: 1116171.3.2129_56.peg

20. 4-Hydroxy Triazolam Glucuronide beta-glucuronidase
   4-Hydroxy Triazolam Glucuronide + Water -> 4-Hydroxytriazolam + D-glucuronate  (cytosol)
   Genes: 1116171.3.2129_56.peg

21. 4-Hydroxyvoriconazole Glucuronide beta-glucuronidase
   4-Hydroxyvoriconazole Glucuronide + Water -> 4-Hydroxyvoriconazole + D-glucuronate + proton  (cytosol)
   Genes: 1116171.3.2129_56.peg

22. Dihydrouracil Dehydrogenase (NADP) (5,6-dihydro-fluorouracil)
   5,6-Dihydro-5-fluorouracil + Nicotinamide adenine dinucleotide phosphate <-> 5-Fluorouracil + proton + Nicotinamide adenine dinucleotide phosphate - reduced  (cytosol)
   Genes: 1116171.3.2694_36.peg

23. 5-hydroxy-fluvastatin-glucuronide beta-glucuronidase
   5-hydroxy-fluvastatin-glucuronide + Water -> 5-hydroxy-fluvastatin + D-glucuronate  (cytosol)
   Genes: 1116171.3.2129_56.peg

24. 5-Hydroxy-Sulfapyridine-O-Glucuronide beta-glucuronidase
   5-Hydroxy-Sulfapyridine-O-Glucuronide + Water -> 5-Hydroxy-Sulfapyridine + D-glucuronate + proton  (cytosol)
   Genes: 1116171.3.2129_56.peg

25. 6-beta-OH-gliclazide-glucuronide beta-glucuronidase
   6-beta-OH-gliclazide-glucuronide + Water -> 6-beta-OH-gliclazide + D-glucuronate  (cytosol)
   Genes: 1116171.3.2129_56.peg

26. 6-hydroxy-fluvastatin-glucuronide beta-glucuronidase
   6-hydroxy-fluvastatin-glucuronide + Water -> 6-hydroxy-fluvastatin + D-glucuronate  (cytosol)
   Genes: 1116171.3.2129_56.peg

27. 7-beta-OH-gliclazide beta-glucuronidase
   7-beta-OH-gliclazide-glucuronide + Water -> 7-beta-OH-gliclazide + D-glucuronate  (cytosol)
   Genes: 1116171.3.2129_56.peg

28. 7-hydroxy-Efavirenz Glucuronide beta-glucuronidase
   7-hydroxy-Efavirenz Glucuronide + Water -> 7-hydroxy-Efavirenz + D-glucuronate + proton  (cytosol)
   Genes: 1116171.3.2129_56.peg

29. 8 14-Dihydroxyefavirenz Glucuronide beta-glucuronidase
   8,14-Dihydroxyefavirenz Glucuronide + Water -> 8,14-Dihydroxyefavirenz + D-glucuronate + proton  (cytosol)
   Genes: 1116171.3.2129_56.peg

30. 8-hydroxy-Efavirenz Glucuronide beta-glucuronidase
   8-hydroxy-Efavirenz Glucuronide + Water -> 8-hydroxy-Efavirenz + D-glucuronate + proton  (cytosol)
   Genes: 1116171.3.2129_56.peg

31. 5-aminosalicylic acid acetylation
   5-Aminosalicylic Acid (Mesalamine) + Acetyl-CoA -> N-Acetyl-5-Aminosalicylic Acid + Coenzyme A  (cytosol)
   Genes: 1116171.3.1929_48.peg

32. Acetaminophen glucuronide beta-glucuronidase
   Acetaminophen glucuronide + Water -> acetaminophen/ paracetamol + D-glucuronate  (cytosol)
   Genes: 1116171.3.2129_56.peg

33. Acetaminophen Glucuronide beta-glucuronidase
   Acetaminophen Glucuronide + Water -> acetaminophen/ paracetamol + D-glucuronate  (cytosol)
   Genes: 1116171.3.2129_56.peg

34. Acetyl 4-Aminobenzoylglycine Glucuronide beta-glucuronidase
   Acetyl 4-Aminobenzoylglycine Glucuronide + Water -> Acetyl 4-Aminobenzoylglycine + D-glucuronate  (cytosol)
   Genes: 1116171.3.2129_56.peg

35. Glycerone Phosphate Phosphohydrolase (Fostamatinib), periplasmatic
   O2 [periplasm] + R788 (Fostamatinib) [periplasm] -> Carbon dioxide [periplasm] + proton [cytosol] + hydrogenphosphate [cytosol] + R406 [periplasm]

36. 4-Hydroxyalprazolam Glucuronide beta-glucuronidase
   4-Hydroxyalprazolam Glucuronide + Water -> 4-Hydroxyalprazolam + D-glucuronate  (cytosol)
   Genes: 1116171.3.2129_56.peg

37. Alpha-Hydroxyalprazolam Glucuronide beta-glucuronidase
   Alpha-Hydroxyalprazolam Glucuronide + Water -> Alpha-Hydroxyalprazolam + D-glucuronate  (cytosol)
   Genes: 1116171.3.2129_56.peg

38. Desmethylalfentanil Glucuronide (AM14 Glucuronide) beta-glucuronidase
   Desmethylalfentanil Glucuronide (AM14 Glucuronide) + Water -> Desmethylalfentanil (AM14) + D-glucuronate + proton  (cytosol)
   Genes: 1116171.3.2129_56.peg

39. AM1c-glucuronide (cyclosporine) beta-glucuronidase
   AM1c-glucuronide (cyclosporine) + Water -> AM1c (cyclosporine) + D-glucuronate  (cytosol)
   Genes: 1116171.3.2129_56.peg

40. N-(4-Hydroxyphenyl)Propanamide Glucuronide (AM5 Glucuronide) beta-glucuronidase
   N-(4-Hydroxyphenyl)Propanamide Glucuronide (AM5 Glucuronide) + Water -> N-(4-Hydroxyphenyl)Propanamide (AM5) + D-glucuronate + proton  (cytosol)
   Genes: 1116171.3.2129_56.peg

41. Desmethylnoralfentanil Glucuronide (AM6 Glucuronide) beta-glucuronidase
   Desmethylnoralfentanil Glucuronide (AM6 Glucuronide) + Water -> Desmethylnoralfentanil (AM6) + D-glucuronate + proton  (cytosol)
   Genes: 1116171.3.2129_56.peg

42. Carboxylamiodarone Glucuronide (M19) beta-glucuronidase
   Carboxylamiodarone Glucuronide (M19) + Water -> Carboxylamiodarone (M12) + D-glucuronate + proton  (cytosol)
   Genes: 1116171.3.2129_56.peg

43. Amiodarone Glucuronide (M16) beta-glucuronidase
   Amiodarone Glucuronide (M16) + Water -> Amiodarone + D-glucuronate + proton  (cytosol)
   Genes: 1116171.3.2129_56.peg

44. Amantadine M6 Glucuronide beta-glucuronidase
   Amantadine M6 Glucuronide + Water -> Oxidation Product Of M3 M6 + D-glucuronate  (cytosol)
   Genes: 1116171.3.2129_56.peg

45. 4-Aminobenzoylglycine Glucuronide beta-glucuronidase
   4-Aminobenzoylglycine Glucuronide + Water -> 4-Aminobenzoylglycine + D-glucuronate  (cytosol)
   Genes: 1116171.3.2129_56.peg

46. atorvastatin-acyl-glucuronide / G2 beta-glucuronidase
   atorvastatin-acyl-glucuronide / G2 -> atorvastatin-lactone + D-glucuronate  (cytosol)
   Genes: 1116171.3.2129_56.peg

47. atorvastatin-ether-glucuronide -G1 beta-glucuronidase
   atorvastatin-ether-glucuronide -G1 + 2 Water -> atorvastatin-acid + 2 D-glucuronate  (cytosol)
   Genes: 1116171.3.2129_56.peg

48. atorvastatin-lactone-ether-glucuronide / G3 beta-glucuronidase
   atorvastatin-lactone-ether-glucuronide / G3 + Water -> atorvastatin-lactone + D-glucuronate  (cytosol)
   Genes: 1116171.3.2129_56.peg

49. Bis-(P-Hydroxy-Phenyl)-Pyridyl-2-Methane Glucuronide beta-glucuronidase
   Bis-(P-Hydroxy-Phenyl)-Pyridyl-2-Methane Glucuronide + Water -> (Bis-(P-Hydroxyphenyl)-Pyridyl-2-Methane + D-glucuronate + proton  (cytosol)
   Genes: 1116171.3.2129_56.peg

50. BILR M10 beta-glucuronidase
   BILR M10 + Water -> BILR 355 + D-glucuronate + proton  (cytosol)
   Genes: 1116171.3.2129_56.peg

51. BILR M12 beta-glucuronidase
   BILR M12 + Water -> BILR M7 + D-glucuronate + proton  (cytosol)
   Genes: 1116171.3.2129_56.peg

52. BILR M15 beta-glucuronidase
   BILR M15 + Water -> BILR M14 + D-glucuronate + proton  (cytosol)
   Genes: 1116171.3.2129_56.peg

53. BILR M16 beta-glucuronidase
   BILR M16 + Water -> BILR 355 + D-glucuronate + proton  (cytosol)
   Genes: 1116171.3.2129_56.peg

54. Bosentan Glucuronide beta-glucuronidase
   Bosentan Glucuronide + Water -> Bosentan + D-glucuronate + proton  (cytosol)
   Genes: 1116171.3.2129_56.peg

55. Benzoic Acid Glucuronide beta-glucuronidase
   Benzoic Acid Glucuronide + Water -> benzoate + D-glucuronate + proton  (cytosol)
   Genes: 1116171.3.2129_56.peg

56. Chloramphenicol Microbiota nitroreduction, periplasmatic
   Chloramphenicol [periplasm] + proton [cytosol] + Nicotinamide adenine dinucleotide phosphate - reduced [cytosol] <-> Water [cytosol] + Nicotinamide adenine dinucleotide phosphate [cytosol] + Nitrosochloramphenicol [periplasm]

57. S-carboxy ibuprofen beta-glucuronidase
   S-carboxy ibuprofen glucuronide + Water -> S-carboxy ibuprofen + D-glucuronate + proton  (cytosol)
   Genes: 1116171.3.2129_56.peg

58. Carbamazepine Glucuronide beta-glucuronidase
   Carbamazepine Glucuronide + Water -> Carbamazepine + D-glucuronate  (cytosol)
   Genes: 1116171.3.2129_56.peg

59. Cytochrome Cbb3 oxidase (Ubiquinol), periplasmatic
   4 proton [cytosol] + 0.5 O2 [cytosol] + Ubiquinol-8 [cytosol] -> Water [cytosol] + 4 proton [periplasm] + Ubiquinone-8 [cytosol]

60. CD6168 Glucuronide beta-glucuronidase
   CD6168 Glucuronide + Water -> CD6168 + D-glucuronate + 2 proton  (cytosol)
   Genes: 1116171.3.2129_56.peg

61. Chloramphenicol 3-Glucuronide beta-glucuronidase
   Chloramphenicol 3-Glucuronide + Water -> Chloramphenicol + D-glucuronate  (cytosol)
   Genes: 1116171.3.2129_56.peg

62. Carboxycelecoxib Glucuronide beta-glucuronidase
   Carboxycelecoxib Glucuronide + Water -> Carboxycelecoxib + D-glucuronate + proton  (cytosol)
   Genes: 1116171.3.2129_56.peg

63. Celecoxib Glucuronide beta-glucuronidase
   Celecoxib Glucuronide + Water -> Celecoxib + D-glucuronate  (cytosol)
   Genes: 1116171.3.2129_56.peg

64. Clopidogrel Acyl-Beta-D-Glucuronide beta-glucuronidase
   Clopidogrel Acyl-Beta-D-Glucuronide + Water -> Clopidogrel Carboxylic Acid + D-glucuronate  (cytosol)
   Genes: 1116171.3.2129_56.peg

65. cerivastatin-M1-glucuronide beta-glucuronidase
   cerivastatin-M1-glucuronide + Water -> cerivastatin-M1 + D-glucuronate  (cytosol)
   Genes: 1116171.3.2129_56.peg

66. cerivastatin-M23-glucuronide beta-glucuronidase
   cerivastatin-M23-glucuronide + Water -> cerivastatin-M23 + D-glucuronate  (cytosol)
   Genes: 1116171.3.2129_56.peg

67. Clonazepam Microbiota nitroreduction, periplasmatic
   Clonazepam [periplasm] + 3 proton [cytosol] + 3 Nicotinamide adenine dinucleotide phosphate - reduced [cytosol] <-> 7-Aminoclonazepam [periplasm] + 2 Water [cytosol] + 3 Nicotinamide adenine dinucleotide phosphate [cytosol]

68. Deaminated Amiodarone Glucuronide (M14) beta-glucuronidase
   Deaminated Amiodarone Glucuronide (M14) + Water -> Deaminated Amiodarone (M5) + D-glucuronate  (cytosol)
   Genes: 1116171.3.2129_56.peg

69. Diclofenac Acyl Glucuronide beta-glucuronidase
   Diclofenac Acyl Glucuronide + Water -> Diclofenac + D-glucuronate + proton  (cytosol)
   Genes: 1116171.3.2129_56.peg

70. Di-N-Desethylamiodarone Glucuronide Conjugate (DDEA_Glc) beta-glucuronidase
   Di-N-Desethylamiodarone Glucuronide Conjugate (DDEA_Glc) + Water -> Di-N-Desethylamiodarone (DDEA) + D-glucuronate  (cytosol)
   Genes: 1116171.3.2129_56.peg

71. Desmethylastemozole Glucuronide beta-glucuronidase
   Desmethylastemozole Glucuronide + Water -> Desmethylastemizole + D-glucuronate  (cytosol)
   Genes: 1116171.3.2129_56.peg

72. Digoxin 16-Glucuronide beta-glucuronidase
   Digoxin 16-Glucuronide + Water -> Digoxin + D-glucuronate + proton  (cytosol)
   Genes: 1116171.3.2129_56.peg

73. Deleobuvir Glucuronide beta-glucuronidase
   Deleobuvir Glucuronide + Water -> Deleobuvir + D-glucuronate + 2 proton  (cytosol)
   Genes: 1116171.3.2129_56.peg

74. Donepezil Metabolite M11 beta-glucuronidase
   Donepezil Metabolite M11 + Water -> 6-O-Desmethyldonepezil + D-glucuronate  (cytosol)
   Genes: 1116171.3.2129_56.peg

75. Donepezil Metabolite M12 beta-glucuronidase
   Donepezil Metabolite M12 + Water -> 5-O-Desmethyl Donepezil + D-glucuronate  (cytosol)
   Genes: 1116171.3.2129_56.peg

76. Donepezil Metabolite M13 beta-glucuronidase
   Donepezil Metabolite M13 + Water -> Donepezil Metabolite M9 + D-glucuronate  (cytosol)
   Genes: 1116171.3.2129_56.peg

77. Donepezil Metabolite M14 beta-glucuronidase
   Donepezil Metabolite M14 + Water -> Donepezil Metabolite M9 + D-glucuronate  (cytosol)
   Genes: 1116171.3.2129_56.peg

78. Etravarine Dihydroxylated Glucuronide beta-glucuronidase
   Etravarine Dihydroxylated Glucuronide + Water -> Etravarine Dihydroxylated (M4, M5, M6) + D-glucuronate + proton  (cytosol)
   Genes: 1116171.3.2129_56.peg

79. Dihydroxyvoriconazole Glucuronide beta-glucuronidase
   Dihydroxyvoriconazole Glucuronide + Water -> Dihydroxyvoriconazole + D-glucuronate + proton  (cytosol)
   Genes: 1116171.3.2129_56.peg

80. Dextrorphan O-Glucuronide beta-glucuronidase
   Dextrorphan O-Glucuronide + Water -> Dextrorphan + D-glucuronate + proton  (cytosol)
   Genes: 1116171.3.2129_56.peg

81. Efavirenz Glucuronide beta-glucuronidase
   Efavirenz Glucuronide + Water -> Efavirenz + D-glucuronate + proton  (cytosol)
   Genes: 1116171.3.2129_56.peg

82. Eltrombopag Glucuronide (M2) beta-glucuronidase
   Eltrombopag Glucuronide (M2) + Water -> Eltrombopag + D-glucuronate + proton  (cytosol)
   Genes: 1116171.3.2129_56.peg

83. Eltrombopag M4 (Glucuronide Conjugate) beta-glucuronidase
   Eltrombopag M4 (Glucuronide Conjugate) + Water -> D-glucuronate + proton + Sb_Y (Intermediate Of M4)  (cytosol)
   Genes: 1116171.3.2129_56.peg

84. Estradiol-17-glucuronide beta-glucuronidase
   17beta-estradiol 3-glucosiduronic acid + Water -> Estradiol c + D-glucuronate + proton  (cytosol)
   Genes: 1116171.3.2129_56.peg

85. Estriol-16-glucuronide beta-glucuronidase
   16-Glucuronide-estriol + Water -> Estriol c + D-glucuronate + proton  (cytosol)
   Genes: 1116171.3.2129_56.peg

86. Estrone-3-glucuronide beta-glucuronidase
   estrone 3-glucosiduronic acid + Water -> Estrone cytosol + D-glucuronate + proton  (cytosol)
   Genes: 1116171.3.2129_56.peg

87. Ezetimibe Glucuronide beta-glucuronidase
   Ezetimibe Glucuronide + Water -> Ezetimibe + D-glucuronate  (cytosol)
   Genes: 1116171.3.2129_56.peg

88. Cytosine Deaminase (5-Fluorocytosine)
   5-Fluorocytosine + Water + proton -> 5-Fluorouracil + Ammonium  (cytosol)
   Genes: 1116171.3.746.peg

89. Cytosine Deaminase (5-Fluorocytosine), periplasmatic
   5-Fluorocytosine + Water + proton -> 5-Fluorouracil + Ammonium  (periplasm)

90. fluvstatin-glucuronide beta-glucuronidase
   fluvstatin-glucuronide + Water -> fluvastatin + D-glucuronate  (cytosol)
   Genes: 1116171.3.2129_56.peg

91. des-isopropyl-dihydro-fluvastatin-tetranor-glucuronide beta-glucuronidase
   des-isopropyl-dihydro-fluvastatin-tetranor-glucuronide + Water -> des-isopropyl-dihydro-fluvastatin-tetranor + D-glucuronate  (cytosol)
   Genes: 1116171.3.2129_56.peg

92. Galantamine Glucuronide beta-glucuronidase
   Galantamine Glucuronide + Water -> D-glucuronate + Galantamine  (cytosol)
   Genes: 1116171.3.2129_56.peg

93. Gemfibrozil 1-O-Beta-Glucuronide beta-glucuronidase
   Gemfibrozil 1-O-Beta-Glucuronide + Water -> D-glucuronate + Gemfibrozil + proton  (cytosol)
   Genes: 1116171.3.2129_56.peg

94. M3 Glucuronide beta-glucuronidase
   M3 Glucuronide + Water -> D-glucuronate + Gemfibrozil M3 (Benzoic Acid Metabolite) + proton  (cytosol)
   Genes: 1116171.3.2129_56.peg

95. M2 Glucuronide beta-glucuronidase
   M2 Glucuronide + Water -> D-glucuronate + Gemfibrozil M2 (Benzyl Alcohol Metabolite) + proton  (cytosol)
   Genes: 1116171.3.2129_56.peg

96. M1 Glucuronide beta-glucuronidase
   M1 Glucuronide + Water -> D-glucuronate + Gemfibrozil M1 (4-Ring Hydroxylated Metabolite) + proton  (cytosol)
   Genes: 1116171.3.2129_56.peg

97. glucuronide-thiomethyl-acetaminophen conjugate beta-glucuronidase
   glucuronide-thiomethyl-acetaminophen conjugate + Water -> D-glucuronate + thiomethyl-conjugate-acetaminophen  (cytosol)
   Genes: 1116171.3.2129_56.peg

98. H+/K+ Gastric/Non-Gastric P-ATPase And ABC ATPase, periplasmatic, EC 3.6.3.10, 3.6.3.12
   ATP [cytosol] + Water [cytosol] + potassium [periplasm] -> ADP [cytosol] + proton [periplasm] + potassium [cytosol] + hydrogenphosphate [cytosol]

99. Hesperetin 3 7-Diglucuronide beta-glucuronidase
   Water + Hesperetin 3,7-Diglucuronide -> D-glucuronate + Hesperetin 7-O-Glucuronide (Aglycone Of Hesperidin)  (cytosol)
   Genes: 1116171.3.2129_56.peg

100. Hesperetin 7-O-Glucuronide (Aglycone Of Hesperidin) beta-glucuronidase
   Water + Hesperetin 7-O-Glucuronide (Aglycone Of Hesperidin) -> D-glucuronate + Hesperetin  (cytosol)
   Genes: 1116171.3.2129_56.peg

101. Hesperetin 3 7-Diglucuronide beta-glucuronidase
   Water + Hesperetin 3,7-Diglucuronide -> D-glucuronate + Hesperetin 3-O-Glucuronide (Aglycone Of Hesperidin)  (cytosol)
   Genes: 1116171.3.2129_56.peg

102. Hesperetin 3-O-Glucuronide (Aglycone Of Hesperidin) beta-glucuronidase
   Water + Hesperetin 3-O-Glucuronide (Aglycone Of Hesperidin) -> D-glucuronate + Hesperetin  (cytosol)
   Genes: 1116171.3.2129_56.peg

103. Hesperetin 3-O-Glucuronide 7-Sulfate beta-glucuronidase
   Water + Hesperetin 3-O-Glucuronide 7-Sulfate -> D-glucuronate + proton + Hesperetin 7-O-Sulfate  (cytosol)
   Genes: 1116171.3.2129_56.peg

104. Hesperetin 7-O-Glucuronide 3-Sulfate beta-glucuronidase
   Water + Hesperetin 7-O-Glucuronide 3-Sulfate -> D-glucuronate + proton + Hesperetin 3-O-Sulfate  (cytosol)
   Genes: 1116171.3.2129_56.peg

105. ibuprofen acyl glucuronide beta-glucuronidase
   Water + ibuprofen acyl glucuronide -> D-glucuronate + proton + ibuprofen-S  (cytosol)
   Genes: 1116171.3.2129_56.peg

106. Indomethacin Glucuronide beta-glucuronidase
   Water + Indomethacin Glucuronide -> D-glucuronate + proton + Indomethacin  (cytosol)
   Genes: 1116171.3.2129_56.peg

107. Indanyl Glucuronide M1 beta-glucuronidase
   Water + Indanyl Glucuronide M1 -> D-glucuronate + proton + Indinavir  (cytosol)
   Genes: 1116171.3.2129_56.peg

108. 5-aminosalicylic acid acetylation
   Acetyl-CoA + Isoniazid <-> N-Acetylisoniazid + Coenzyme A  (cytosol)
   Genes: 1116171.3.1929_48.peg

109. Isosorbide 5-Mononitrate 2-Beta-D-Glucuronide beta-glucuronidase
   Water + Isosorbide 5-Mononitrate 2-Beta-D-Glucuronide -> D-glucuronate + Isosorbide 5-Mononitrate  (cytosol)
   Genes: 1116171.3.2129_56.peg

110. Ketoprofen Glucuronide beta-glucuronidase
   Water + Ketoprofen Glucuronide -> D-glucuronate + proton + Ketoprofen (2-(3-Benzoylphenyl)Propionic Acid)  (cytosol)
   Genes: 1116171.3.2129_56.peg

111. Losartan-N1-glucuronide beta-glucuronidase
   Water + Losartan-N1-glucuronide -> D-glucuronate + proton + Losartan  (cytosol)
   Genes: 1116171.3.2129_56.peg

112. Losartan-M4 (glucuronide derivative) beta-glucuronidase
   Water + Losartan-M4 (glucuronide derivative) -> D-glucuronate + proton + Losartan-E3174/ losartan-M6  (cytosol)
   Genes: 1116171.3.2129_56.peg

113. Losartan-N2-glucuronide / Losartan-M7 beta-glucuronidase
   Water + Losartan-N2-glucuronide / Losartan-M7 -> D-glucuronate + proton + Losartan  (cytosol)
   Genes: 1116171.3.2129_56.peg

114. Midazolam-glucuronide beta-glucuronidase
   Water + Midazolam-Glucuronide -> D-glucuronate + proton + Midazolam  (cytosol)
   Genes: 1116171.3.2129_56.peg

115. Midazolam Glucuronide beta-glucuronidase
   Water + Midazolam Glucuronide -> D-glucuronate + Midazolam  (cytosol)
   Genes: 1116171.3.2129_56.peg

116. Misonidazole Glucuronide beta-glucuronidase
   Water + Misonidazole Glucuronide -> D-glucuronate + Misonidazole  (cytosol)
   Genes: 1116171.3.2129_56.peg

117. Morphine 3-Glucuronide beta-glucuronidase
   Water + Morphine 3-Glucuronide -> D-glucuronate + proton + Morphine  (cytosol)
   Genes: 1116171.3.2129_56.peg

118. Morphine 6-Glucuronide beta-glucuronidase
   Water + Morphine 6-Glucuronide -> D-glucuronate + proton + Morphine  (cytosol)
   Genes: 1116171.3.2129_56.peg

119. Metronidazole Beta-D-Glucuronide beta-glucuronidase
   Water + Metronidazole Beta-D-Glucuronide -> D-glucuronate + Metronidazole  (cytosol)
   Genes: 1116171.3.2129_56.peg

120. Nisoldipine (M5) Glucuronide beta-glucuronidase
   Water + Nisoldipine (M5) Glucuronide -> D-glucuronate + proton + Nisoldipine (M5)  (cytosol)
   Genes: 1116171.3.2129_56.peg

121. Norverapamil Glucuronide beta-glucuronidase
   Water + proton + Norverapamil Glucuronide -> D-glucuronate + Norverapamil  (cytosol)
   Genes: 1116171.3.2129_56.peg

122. beta-glucuronidase reaction product export Norverapamil, periplasmatic
   Norverapamil [cytosol] -> Norverapamil [periplasm]

123. Nitrazepam Microbiota nitroreduction, periplasmatic
   3 proton [periplasm] + 3 Nicotinamide adenine dinucleotide phosphate - reduced [cytosol] + Nitrazepam, Benzalin, Neozepam [periplasm] <-> 7-Amino Nitrozepam [periplasm] + 2 Water [periplasm] + 3 Nicotinamide adenine dinucleotide phosphate [cytosol]

124. N-Hydroxylated Phenacetin Glucuronide beta-glucuronidase
   N-Hydroxylated Phenacetin Glucuronide + Water -> N-Hydroxylated Phenacetin + D-glucuronate  (cytosol)
   Genes: 1116171.3.2129_56.peg

125. O-Desmethylepigalantamine Glucuronide beta-glucuronidase
   Water + O-Desmethylepigalantamine Glucuronide -> D-glucuronate + O-Desmethylepigalantamine  (cytosol)
   Genes: 1116171.3.2129_56.peg

126. O-Desmethylgalantamine Glucuronide beta-glucuronidase
   Water + O-Desmethylgalantamine Glucuronide -> D-glucuronate + O-Desmethylgalantamine  (cytosol)
   Genes: 1116171.3.2129_56.peg

127. Etravarine Monohydroxylated Glucuronide (M7) beta-glucuronidase
   Water + Etravarine Monohydroxylated Glucuronide (M7) -> D-glucuronate + proton + Etravarine Monohydroxylated (M1, M2, M3)  (cytosol)
   Genes: 1116171.3.2129_56.peg

128. Phenobarbital O-Glucuronide beta-glucuronidase
   Water + Phenobarbital O-Glucuronide -> D-glucuronate + P-Hydroxyphenobarbital  (cytosol)
   Genes: 1116171.3.2129_56.peg

129. 3-(3-Hydroxyphenyl)Propionate Glucuronide beta-glucuronidase
   Water + 3-(3-Hydroxyphenyl)Propionate Glucuronide -> D-glucuronate + p-hydroxyphenylpropionic acid  (cytosol)
   Genes: 1116171.3.2129_56.peg

130. Phenacetin Glucuronide beta-glucuronidase
   Water + Phenacetin Glucuronide -> N-Hydroxylated Phenacetin + D-glucuronate  (cytosol)
   Genes: 1116171.3.2129_56.peg

131. Probenecid Acyl Beta-D-Glucuronide beta-glucuronidase
   Water + Probenecid Acyl Beta-D-Glucuronide -> D-glucuronate + proton + Probenecid  (cytosol)
   Genes: 1116171.3.2129_56.peg

132. Prontosil Glucuronide beta-glucuronidase
   Water + Prontosil Glucuronide -> D-glucuronate + Prontosil  (cytosol)
   Genes: 1116171.3.2129_56.peg

133. Propranolol Glucuronide beta-glucuronidase
   Water + Propranolol Glucuronide -> D-glucuronate + Propranolol  (cytosol)
   Genes: 1116171.3.2129_56.peg

134. Paroxetine Mii Glucuronide beta-glucuronidase
   Water + Paroxetine Mii Glucuronide -> D-glucuronate + proton + Paroxetine Mii  (cytosol)
   Genes: 1116171.3.2129_56.peg

135. Paroxetine Mi Glucuronide beta-glucuronidase
   Water + Paroxetine Mi Glucuronide -> D-glucuronate + proton + Paroxetine Mi  (cytosol)
   Genes: 1116171.3.2129_56.peg

136. pitavastatin-glucuronide beta-glucuronidase
   2 Water + pitavastatin-glucuronide -> 2 D-glucuronate + 2 proton + pitavastatin  (cytosol)
   Genes: 1116171.3.2129_56.peg

137. pravastatin glucuronide beta-glucuronidase
   Water + pravastatin glucuronide -> D-glucuronate + pravastatin  (cytosol)
   Genes: 1116171.3.2129_56.peg

138. Lactam N-Glucuronide Of R406 beta-glucuronidase
   Water + Lactam N-Glucuronide Of R406 -> D-glucuronate + proton + R406  (cytosol)
   Genes: 1116171.3.2129_56.peg

139. Glucuronide R529 beta-glucuronidase
   Water + Glucuronide R529 -> D-glucuronate + proton + R529  (cytosol)
   Genes: 1116171.3.2129_56.peg

140. Regorafenib-glucuronide beta-glucuronidase
   Water + regorafenib-N-ß-glucuronide -> D-glucuronate + proton + Regorafenib  (cytosol)
   Genes: 1116171.3.2129_56.peg

141. Repaglinide Acyl-Beta-D-Glucuronide beta-glucuronidase
   Water + Repaglinide Acyl-Beta-D-Glucuronide -> D-glucuronate + proton + Repaglinide  (cytosol)
   Genes: 1116171.3.2129_56.peg

142. SKF 104557 Carbamyl Glucuronide beta-glucuronidase
   Water + SKF 104557 Carbamyl Glucuronide -> Carbon dioxide + D-glucuronate + proton + SKF 104557 (N-Despropyl Ropinirole)  (cytosol)
   Genes: 1116171.3.2129_56.peg

143. SKF 96990 Glucuronide beta-glucuronidase
   Water + SKF 96990 Glucuronide -> D-glucuronate + SKF 96990  (cytosol)
   Genes: 1116171.3.2129_56.peg

144. SKF 89124 Glucuronide beta-glucuronidase
   Water + SKF 89124 Glucuronide -> D-glucuronate + Hydroxy Ropinirole  (cytosol)
   Genes: 1116171.3.2129_56.peg

145. rosuvastatin-glucuronide beta-glucuronidase
   2 Water + rosuvastatin-glucuronide -> 2 D-glucuronate + 2 proton + rosuvastatin  (cytosol)
   Genes: 1116171.3.2129_56.peg

146. R-6-Hydroxywarfarin Glucuronate beta-glucuronidase
   R-6-Hydroxywarfarin Glucuronate + Water -> R-6-Hydroxywarfarin + D-glucuronate + 2 proton  (cytosol)
   Genes: 1116171.3.2129_56.peg

147. R-7-Hydroxy Warfarin Glucuronate beta-glucuronidase
   R-7-Hydroxy Warfarin Glucuronate + Water -> R-7-Hydroxywarfarin + D-glucuronate + 2 proton  (cytosol)
   Genes: 1116171.3.2129_56.peg

148. R-8-Hydroxywarfarin Glucuronate beta-glucuronidase
   R-8-Hydroxywarfarin Glucuronate + Water -> R-8-Hydroxywarfarin + D-glucuronate + 2 proton  (cytosol)
   Genes: 1116171.3.2129_56.peg

149. SCH 488128 beta-glucuronidase
   Water + SCH 488128 -> Ezetimibe + D-glucuronate  (cytosol)
   Genes: 1116171.3.2129_56.peg

150. SCH 57871 Glucuronide beta-glucuronidase
   Water + SCH 57871 Glucuronide -> D-glucuronate + SCH 57871  (cytosol)
   Genes: 1116171.3.2129_56.peg

151. Selenate reductase (2-demethylmenaquinone), periplasmatic
   2-Demethylmenaquinol 8 [cytosol] + selenate [periplasm] -> 2-Demethylmenaquinone 8 [cytosol] + Water [periplasm] + selenite [periplasm]

152. Selenate reductase (Menaquinol), periplasmatic
   Menaquinol 8 [cytosol] + selenate [periplasm] -> Water [periplasm] + Menaquinone 8 [cytosol] + selenite [periplasm]

153. Nw 1689 Acyl Glucuronide beta-glucuronidase
   Water + Nw 1689 Acyl Glucuronide -> D-glucuronate + proton + Nw 1689 (N-Dealkylated Safinamide)  (cytosol)
   Genes: 1116171.3.2129_56.peg

154. Sulfathiazole Glucuronide beta-glucuronidase
   Water + Sulfathiazole Glucuronide -> D-glucuronate + Sulfathiazole  (cytosol)
   Genes: 1116171.3.2129_56.peg

155. simvastatin-acyl-glucuronide beta-glucuronidase
   Water + simvastatin-acyl-glucuronide -> D-glucuronate + proton + simvastatin dihydroxy acid form  (cytosol)
   Genes: 1116171.3.2129_56.peg

156. 2-Sulfamoylacetylphenol Glucuronide beta-glucuronidase
   Water + 2-Sulfamoylacetylphenol Glucuronide -> D-glucuronate + proton + 2-Sulfamoylacetylphenol  (cytosol)
   Genes: 1116171.3.2129_56.peg

157. SN38 glucuronide beta-glucuronidase
   Water + SN38 glucuronide -> D-glucuronate + proton + SN-38  (cytosol)
   Genes: 1116171.3.2129_56.peg

158. Sulfinpyrazone Glucuronide beta-glucuronidase
   Water + Sulfinpyrazone Glucuronide -> D-glucuronate + Sulfinpyrazone  (cytosol)
   Genes: 1116171.3.2129_56.peg

159. Sulfinpyrazone Sulfone Glucuronide beta-glucuronidase
   Water + Sulfinpyrazone Sulfone Glucuronide -> D-glucuronate + Sulfinpyrazone Sulfone  (cytosol)
   Genes: 1116171.3.2129_56.peg

160. Sitagliptin M3 (Ether Glucuronide Conjugate Of A Hydroxylated Derivative) beta-glucuronidase
   Water + Sitagliptin M3 (Ether Glucuronide Conjugate Of A Hydroxylated Derivative) -> D-glucuronate + Sitagliptin  (cytosol)
   Genes: 1116171.3.2129_56.peg

161. Sitagliptin M4 (N-Carbomyl Glucuronide Conjugate) beta-glucuronidase
   Water + proton + Sitagliptin M4 (N-Carbomyl Glucuronide Conjugate) -> Carbon dioxide + D-glucuronate + Sitagliptin  (cytosol)
   Genes: 1116171.3.2129_56.peg

162. S-4-Hydroxywarfarin Glucuronate beta-glucuronidase
   S-4-Hydroxywarfarin Glucuronate + Water -> S-4-Hydroxywarfarin + D-glucuronate + 2 proton  (cytosol)
   Genes: 1116171.3.2129_56.peg

163. S-6-Hydroxywarfarin Glucuronate beta-glucuronidase
   S-6-Hydroxywarfarin Glucuronate + Water -> S-6-Hydroxywarfarin + D-glucuronate + 2 proton  (cytosol)
   Genes: 1116171.3.2129_56.peg

164. N-(2-Methyl-3-Chlorophenyl)-Anthranilic Acid beta-glucuronidase
   Water + N-(2-Methyl-3-Chlorophenyl)-Anthranilic Acid -> D-glucuronate + proton + Tolfenamic Acid  (cytosol)
   Genes: 1116171.3.2129_56.peg

165. Troglitazone Glucuronide beta-glucuronidase
   Water + Troglitazone Glucuronide -> D-glucuronate + Troglitazone  (cytosol)
   Genes: 1116171.3.2129_56.peg

166. NAD(P) transhydrogenase, periplasmatic, EC 1.6.1.1
   2 proton [periplasm] + Nicotinamide adenine dinucleotide - reduced [cytosol] + Nicotinamide adenine dinucleotide phosphate [cytosol] -> 2 proton [cytosol] + Nicotinamide adenine dinucleotide [cytosol] + Nicotinamide adenine dinucleotide phosphate - reduced [cytosol]

167. N-(2-Hydroxymethyl-3-Chlorophenyl)-Anthranilic Acid beta-glucuronidase
   Water + N-(2-Hydroxymethyl-3-Chlorophenyl)-Anthranilic Acid -> D-glucuronate + proton + Tolfenamic Acid 2  (cytosol)
   Genes: 1116171.3.2129_56.peg

168. N-(2-Hydroxymethyl-3-Chloro-4-Hydroxyphenyl)-Anthranilic Acid beta-glucuronidase
   Water + N-(2-Hydroxymethyl-3-Chloro-4-Hydroxyphenyl)-Anthranilic Acid -> D-glucuronate + proton + Tolfenamic Acid 2A  (cytosol)
   Genes: 1116171.3.2129_56.peg

169. N-(2-Formyl-3-Chlorophenyl) Anthranilic Acid beta-glucuronidase
   Water + N-(2-Formyl-3-Chlorophenyl) Anthranilic Acid -> D-glucuronate + proton + Tolfenamic Acid 3  (cytosol)
   Genes: 1116171.3.2129_56.peg

170. Tolfenamic Acid M4A beta-glucuronidase
   Water + Tolfenamic Acid M4A -> D-glucuronate + proton + Tolfenamic Acid 1A  (cytosol)
   Genes: 1116171.3.2129_56.peg

171. N-(2-Methyl-3- Chloro-4-Hydroxyphenyl)-Anthranilic Acid beta-glucuronidase
   Water + N-(2-Methyl-3- Chloro-4-Hydroxyphenyl)-Anthranilic Acid -> D-glucuronate + proton + Tolfenamic Acid 1A  (cytosol)
   Genes: 1116171.3.2129_56.peg

172. Tolfenamic Acid M5A beta-glucuronidase
   Water + Tolfenamic Acid M5A -> D-glucuronate + Tolfenamic Acid 1B  (cytosol)
   Genes: 1116171.3.2129_56.peg

173. Tolfenamic Acid M5B beta-glucuronidase
   Water + Tolfenamic Acid M5B -> D-glucuronate + N-(2-Methyl-3-Chloro-5-Hydroxyphenyl)-Anthranilic Acid  (cytosol)
   Genes: 1116171.3.2129_56.peg

174. N-(2-Methyl-3-Chloro-5-Hydroxyphenyl)-Anthranilic Acid beta-glucuronidase
   Water + N-(2-Methyl-3-Chloro-5-Hydroxyphenyl)-Anthranilic Acid -> D-glucuronate + proton + Tolfenamic Acid 1B  (cytosol)
   Genes: 1116171.3.2129_56.peg

175. N-(2-Carboxy-3-Chlorophenyl)-Anthranilic Acid beta-glucuronidase
   Water + N-(2-Carboxy-3-Chlorophenyl)-Anthranilic Acid -> D-glucuronate + proton + Tolfenamic Acid 4  (cytosol)
   Genes: 1116171.3.2129_56.peg

176. N-(2-Methyl-3-Chloro-4-Metoxyphenyl)-Anthranilic Acid beta-glucuronidase
   Water + N-(2-Methyl-3-Chloro-4-Metoxyphenyl)-Anthranilic Acid -> D-glucuronate + proton + Tolfenamic Acid 1X  (cytosol)
   Genes: 1116171.3.2129_56.peg

177. Telmisartan Glucuronide beta-glucuronidase
   Water + Telmisartan Glucuronide -> D-glucuronate + proton + Telmisartan  (cytosol)
   Genes: 1116171.3.2129_56.peg

178. Tolcapone N-Acetyl Amino Glucuronide beta-glucuronidase
   Water + Tolcapone N-Acetyl Amino Glucuronide -> D-glucuronate + Tolcapone N-Acetyl Amino Metabolite  (cytosol)
   Genes: 1116171.3.2129_56.peg

179. Tolcapone Amine Glucuronide beta-glucuronidase
   Water + Tolcapone Amine Glucuronide -> D-glucuronate + Tolcapone Amine Derivative  (cytosol)
   Genes: 1116171.3.2129_56.peg

180. Tolcapone 3-Beta-D-Glucuronide beta-glucuronidase
   Water + Tolcapone 3-Beta-D-Glucuronide -> D-glucuronate + Tolcapone  (cytosol)
   Genes: 1116171.3.2129_56.peg

181. Tempol 1-O-Glucuronide And 4-O-Glucoside beta-glucuronidase
   Water + Tempol 1-O-Glucuronide And 4-O-Glucoside -> D-glucuronate + proton + Tempol 4-O-Glucoside  (cytosol)
   Genes: 1116171.3.2129_56.peg

182. Tempol 4-O-Glucuronide beta-glucuronidase
   Water + Tempol 4-O-Glucuronide -> D-glucuronate + proton + Tempol Hydroxylamine  (cytosol)
   Genes: 1116171.3.2129_56.peg

183. thiomethyl-sulphoxide-acetaminophen-glucuronide beta-glucuronidase
   Water + thiomethyl-sulphoxide-acetaminophen-glucuronide -> D-glucuronate + thiomethyl-sulphoxide-conjugate-acetaminophen  (cytosol)
   Genes: 1116171.3.2129_56.peg

184. Eltrombopag M3 (Glucuronide Conjugate) beta-glucuronidase
   2 S-Adenosyl-L-homocysteine + Eltrombopag M3 (Glucuronide Conjugate) + 4 proton + 2 Nicotinamide adenine dinucleotide - reduced -> 2 S-Adenosyl-L-methionine + D-glucuronate + 2 Nicotinamide adenine dinucleotide + Sb-611855 (Intermediate Of M3)  (cytosol)
   Genes: 1116171.3.2129_56.peg

185. glucuronide-conjugate of 3-methoxy-acetaminophen beta-glucuronidase
   S-Adenosyl-L-methionine + glucuronide-conjugate of 3-methoxy-acetaminophen + Water -> 3-methoxy-acetaminophen + S-Adenosyl-L-homocysteine + D-glucuronate + proton  (cytosol)
   Genes: 1116171.3.2129_56.peg

Genes: 1116171.3.2129_56.peg, 1116171.3.2694_36.peg, 1116171.3.1929_48.peg, 1116171.3.746.peg